2702.495 (emmamglass/bacterialvaginosis_interactions): Sphingolipid metabolism
Organism: Gardnerella vaginalis
6 reactions and 3 genes.
The model file names no subsystems; reactions are grouped by the subsystem or pathway that their identifiers have in BiGG, VMH, KEGG or MetaCyc, so a group may be only a fragment of its pathway.
Gene identifiers with a prefix, such as vir:X953_15095, appear to be sequence matches in KEGG and can belong to other species.

reaction | equation | compartment | EC | gene rule | PMID
Sulfatide sulfohydrolase | Sulfatide + H2O ⇌ Sulfate + H+ + Cerebroside | cytosol | 3.1.6.1, 3.1.6.8 | vir:X953_15095 | -
Acylneuraminyl hydrolase | Cerebroside + 5-acetamido-3,5-dideoxy-D-glycero-beta-D-galacto-non-2-ulopyranosonate ⇌ GM4 + H2O | cytosol | 3.2.1.18 | gvh:HMPREF9231_0063 | -
R06099 | LacCer + H2O ⇌ alpha-D-Galactose + Glucocerebroside | cytosol | 3.2.1.23 | soi:I872_08150 | -
ATP:sphinganine 1-phosphotransferase | Sphinganine + ATP ⇌ Sphinganine 1-phosphate + ADP + H+ | cytosol | 2.7.1.91 | - | -
Sphinganine:NADP+ 3-oxidoreductase | NADP + Sphinganine ⇌ 3-Dehydrosphinganine + NADPH + H+ | cytosol | 1.1.1.102 | - | -
Palmitoyl-CoA:L-serine C-palmitoyltransferase (decarboxylating) | L-Serine + H+ + Palmitoyl-CoA ⇌ 3-Dehydrosphinganine + CoA + CO2 | cytosol | 2.3.1.50 | - | -